Reactions with no subsystem in Saccharomyces cerevisiae S288C (part 19 of 103)
Subsystem of RBA model of TFA model of The Consensus Genome-Scale Metabolic Model of Yeast (SchubertP/DeleteriousGenes), a genome-scale metabolic model of Saccharomyces cerevisiae S288C. It holds 8844 reactions and 1384 genes.

- 5.70801 ∆rG' for R_ACOAO6p → 5.70801 ∆rG' for R_ECOAH6p in the cytoplasm. log reactant concentration of M_td2coa_p, no gene assigned.
- 5.70801 ∆rG' for R_ECOAH6p → 5.70801 ∆rG' for R_HACD6p in the cytoplasm. log reactant concentration of M_3htdcoa_p, no gene assigned.
- 5.70801 ∆rG' for R_HACD6p → 5.70801 ∆rG' for R_ACACT6p in the cytoplasm. log reactant concentration of M_3otdcoa_p, no gene assigned.
- 5.70801 ∆rG' for R_ACACT6p + 5.70801 ∆rG' for R_r_2219 → 5.70801 ∆rG' for R_ACOAO5p in the cytoplasm. log reactant concentration of M_ddcacoa_p, no gene assigned.
- 5.70801 ∆rG' for R_HACD6p + 5.70801 ∆rG' for R_HMR_3076 + 5.70801 ∆rG' for R_MDHp + 5.70801 ∆rG' for R_r_2271 → in the cytoplasm. log reactant concentration of M_nadh_p, no gene assigned.
- 5.70801 ∆rG' for R_ACOAO8p → 5.70801 ∆rG' for R_HMR_3075 in the cytoplasm. log reactant concentration of M_od2coa_p, no gene assigned.
- 5.70801 ∆rG' for R_HMR_3075 → 5.70801 ∆rG' for R_HMR_3076 in the cytoplasm. log reactant concentration of M_3hodcoa_p, no gene assigned.
- 5.70801 ∆rG' for R_HMR_3076 → 5.70801 ∆rG' for R_ACACT8p in the cytoplasm. log reactant concentration of M_3ohodcoa_p, no gene assigned.
- 5.70801 ∆rG' for R_HMR_3102 → 5.70801 ∆rG' for R_r_2254 in the cytoplasm. log reactant concentration of M_tb2coa_p, no gene assigned.
- 5.70801 ∆rG' for R_r_2254 → 5.70801 ∆rG' for R_r_2271 in the cytoplasm. log reactant concentration of M_3hbcoa_p, no gene assigned.
- 5.70801 ∆rG' for R_r_2271 → 5.70801 ∆rG' for R_ACACT1x in the cytoplasm. log reactant concentration of M_aacoa_p, no gene assigned.
- 5.70801 ∆rG' for R_tx_occoa_p2m → 5.70801 ∆rG' for R_r_4630 in the cytoplasm. log reactant concentration of M_occoa_m, no gene assigned.
- 5.70801 ∆rG' for R_r_4630 → 5.70801 ∆rG' for R_tx_eth_m2c in the cytoplasm. log reactant concentration of M_eth_m, no gene assigned.
- 5.70801 ∆rG' for R_tx_eth_m2c → 5.70801 ∆rG' for R_tx_eth_c2e in the cytoplasm. log reactant concentration of M_eth_c, no gene assigned.
- 5.70801 ∆rG' for R_r_0399 → 5.70801 ∆rG' for R_r_0120 + 5.70801 ∆rG' for R_r_0844 + 5.70801 ∆rG' for R_tx_dccoa_p2m in the cytoplasm. log reactant concentration of M_dccoa_p, no gene assigned.
- 5.70801 ∆rG' for R_FA100tp + 5.70801 ∆rG' for R_r_0844 → 5.70801 ∆rG' for R_r_0399 in the cytoplasm. log reactant concentration of M_dca_p, no gene assigned.
- 5.70801 ∆rG' for R_STCOATxc + 5.70801 ∆rG' for R_r_2207 → 5.70801 ∆rG' for R_ACOAO8p + 5.70801 ∆rG' for R_PTE8x in the cytoplasm. log reactant concentration of M_stcoa_p, no gene assigned.
- 5.70801 ∆rG' for R_PTE8x + 5.70801 ∆rG' for R_tx_ocdca_c2p → 5.70801 ∆rG' for R_r_2207 in the cytoplasm. log reactant concentration of M_ocdca_p, no gene assigned.
- 5.70801 ∆rG' for R_r_2208 + 5.70801 ∆rG' for R_r_2224 → 5.70801 ∆rG' for R_r_2235 in the cytoplasm. log reactant concentration of M_ocdce9coa_p, no gene assigned.
- 5.70801 ∆rG' for R_r_2235 + 5.70801 ∆rG' for R_tx_ocdcea_c2p → 5.70801 ∆rG' for R_r_2208 in the cytoplasm. log reactant concentration of M_ocdcea_p, no gene assigned.
- 5.70801 ∆rG' for R_r_4679 → 5.70801 ∆rG' for R_tx_ppcoa_p2m in the cytoplasm. log reactant concentration of M_ppcoa_p, no gene assigned.
- 5.70801 ∆rG' for R_PPCOAtm + 5.70801 ∆rG' for R_tx_ppcoa_p2m → 5.70801 ∆rG' for R_MCITSm in the cytoplasm. log reactant concentration of M_ppcoa_m, no gene assigned.
- 5.70801 ∆rG' for R_MCITSm → 5.70801 ∆rG' for R_ACONT3m in the cytoplasm. log reactant concentration of M_2mcit_m, no gene assigned.
- 5.70801 ∆rG' for R_ACONT3m → 5.70801 ∆rG' for R_MCITL2m in the cytoplasm. log reactant concentration of M_micit_m, no gene assigned.
- 5.70801 ∆rG' for R_ALATA_Lm + 5.70801 ∆rG' for R_MCITL2m + 5.70801 ∆rG' for R_ME1m + 5.70801 ∆rG' for R_ME2m + 5.70801 ∆rG' for R_PYRt2m → 5.70801 ∆rG' for R_D_LACt2m + 5.70801 ∆rG' for R_PDHm + 5.70801 ∆rG' for R_r_4755 in the cytoplasm. log reactant concentration of M_pyr_m, no gene assigned.
- 5.70801 ∆rG' for R_D_LACt2m + 5.70801 ∆rG' for R_D_LACtm + 5.70801 ∆rG' for R_GLYOXm + 5.70801 ∆rG' for R_r_4755 → in the cytoplasm. log reactant concentration of M_lac__D_m, no gene assigned.
- 5.70801 ∆rG' for R_ALDD2xm + 5.70801 ∆rG' for R_GCC2cm + 5.70801 ∆rG' for R_ICDHxm + 5.70801 ∆rG' for R_MDHm + 5.70801 ∆rG' for R_ME1m + 5.70801 ∆rG' for R_P5CDm + 5.70801 ∆rG' for R_PDHm + 5.70801 ∆rG' for R_r_0545 → 5.70801 ∆rG' for R_ALCD25xim + 5.70801 ∆rG' for R_ALCD2irm + 5.70801 ∆rG' for R_FRDxm + 5.70801 ∆rG' for R_G3PD1irm + 5.70801 ∆rG' for R_NADH2_u6m + 5.70801 ∆rG' for R_r_0772 + 5.70801 ∆rG' for R_r_4653 + 5.70801 ∆rG' for R_r_4671 in the cytoplasm. log reactant concentration of M_nadh_m, no gene assigned.
- 5.70801 ∆rG' for R_ALCD25xim → 5.70801 ∆rG' for R_2PHETOHtm in the cytoplasm. log reactant concentration of M_2phetoh_m, no gene assigned.
- 5.70801 ∆rG' for R_2PHETOHt + 5.70801 ∆rG' for R_2PHETOHtm + 5.70801 ∆rG' for R_ALCD25xi + 5.70801 ∆rG' for R_ALCD25yi → 5.70801 ∆rG' for R_OHACT5 in the cytoplasm. log reactant concentration of M_2phetoh_c, no gene assigned.
- 5.70801 ∆rG' for R_OHACT5 → 5.70801 ∆rG' for R_PHEACt in the cytoplasm. log reactant concentration of M_pheac_c, no gene assigned.
- 5.70801 ∆rG' for R_ALCD25xim + 5.70801 ∆rG' for R_ALCD2irm + 5.70801 ∆rG' for R_FRDxm + 5.70801 ∆rG' for R_G3PD1irm + 5.70801 ∆rG' for R_NADH2_u6m + 5.70801 ∆rG' for R_NADtm + 5.70801 ∆rG' for R_r_1230 + 5.70801 ∆rG' for R_r_1231 + 5.70801 ∆rG' for R_r_1232 + 5.70801 ∆rG' for R_r_4653 + 5.70801 ∆rG' for R_r_4671 → 5.70801 ∆rG' for R_ALDD2xm + 5.70801 ∆rG' for R_GCC2cm + 5.70801 ∆rG' for R_ICDHxm + 5.70801 ∆rG' for R_MDHm + 5.70801 ∆rG' for R_ME1m + 5.70801 ∆rG' for R_NADKm + 5.70801 ∆rG' for R_P5CDm + 5.70801 ∆rG' for R_PDHm + 5.70801 ∆rG' for R_r_0545 in the cytoplasm. log reactant concentration of M_nad_m, no gene assigned.
- 5.70801 ∆rG' for R_MDHm + 5.70801 ∆rG' for R_OAAt2m → 5.70801 ∆rG' for R_ASPTAm + 5.70801 ∆rG' for R_CSm + 5.70801 ∆rG' for R_MCITSm in the cytoplasm. log reactant concentration of M_oaa_m, no gene assigned.
- 5.70801 ∆rG' for R_ASPTAm + 5.70801 ∆rG' for R_ASPtm → 5.70801 ∆rG' for R_ASPGLU2m in the cytoplasm. log reactant concentration of M_asp__L_m, no gene assigned.
- 5.70801 ∆rG' for R_DHFRim + 5.70801 ∆rG' for R_GTHOm + 5.70801 ∆rG' for R_NADKm → 5.70801 ∆rG' for R_ALDD2ym + 5.70801 ∆rG' for R_ICDHym + 5.70801 ∆rG' for R_ME2m in the cytoplasm. log reactant concentration of M_nadp_m, no gene assigned.
- 5.70801 ∆rG' for R_ALDD2ym + 5.70801 ∆rG' for R_ICDHym + 5.70801 ∆rG' for R_ME2m + 5.70801 ∆rG' for R_r_0772 → 5.70801 ∆rG' for R_DHFRim + 5.70801 ∆rG' for R_GTHOm in the cytoplasm. log reactant concentration of M_nadph_m, no gene assigned.
- 5.70801 ∆rG' for R_DHFRim + 5.70801 ∆rG' for R_MTMOHT → 5.70801 ∆rG' for R_FTHFLmi in the cytoplasm. log reactant concentration of M_thf_m, no gene assigned.
- 5.70801 ∆rG' for R_GLYOXm + 11.416 ∆rG' for R_GTHOm → 11.416 ∆rG' for R_GTHPm in the cytoplasm. log reactant concentration of M_gthrd_m, no gene assigned.
- 5.70801 ∆rG' for R_GTHPm → 5.70801 ∆rG' for R_GTHOm in the cytoplasm. log reactant concentration of M_gthox_m, no gene assigned.
- 5.70801 ∆rG' for R_r_0545 → 5.70801 ∆rG' for R_2OXOADPTm in the cytoplasm. log reactant concentration of M_2oxoadp_m, no gene assigned.
- 5.70801 ∆rG' for R_ALCD2irm + 5.70801 ∆rG' for R_ETOHtm → 5.70801 ∆rG' for R_r_4630 + 5.70801 ∆rG' for R_r_4649 in the cytoplasm. log reactant concentration of M_etoh_m, no gene assigned.
- 5.70801 ∆rG' for R_r_4649 → 5.70801 ∆rG' for R_tx_ethac_m2c in the cytoplasm. log reactant concentration of M_ethac_m, no gene assigned.
- 5.70801 ∆rG' for R_r_0159 + 5.70801 ∆rG' for R_tx_ethac_m2c → 5.70801 ∆rG' for R_r_0369 + 5.70801 ∆rG' for R_tx_ethac_c2e in the cytoplasm. log reactant concentration of M_ethac_c, no gene assigned.
- 5.70801 ∆rG' for R_ACHLE2 + 5.70801 ∆rG' for R_AHSERL + 5.70801 ∆rG' for R_AHSERL2 + 5.70801 ∆rG' for R_ALDD2x + 5.70801 ∆rG' for R_ALDD2y + 5.70801 ∆rG' for R_CYSS + 5.70801 ∆rG' for R_METB1 + 5.70801 ∆rG' for R_r_0369 → 5.70801 ∆rG' for R_ACS + 5.70801 ∆rG' for R_ACtr + 5.70801 ∆rG' for R_r_4569 + 5.70801 ∆rG' for R_r_4717 + 5.70801 ∆rG' for R_tx_ac_c2er + 5.70801 ∆rG' for R_tx_ac_c2n in the cytoplasm. log reactant concentration of M_ac_c, no gene assigned.
- 5.70801 ∆rG' for R_r_4717 → 5.70801 ∆rG' for R_tx_s_4288_c2e in the cytoplasm. log reactant concentration of M_s_4288_c, no gene assigned.
- 5.70801 ∆rG' for R_tx_ac_c2n → 5.70801 ∆rG' for R_r_0114 in the cytoplasm. log reactant concentration of M_ac_n, no gene assigned.
- 5.70801 ∆rG' for R_ACCOAtn + 5.70801 ∆rG' for R_r_0114 → 5.70801 ∆rG' for R_r_0543 in the cytoplasm. log reactant concentration of M_accoa_n, no gene assigned.
- 5.70801 ∆rG' for R_COAtn + 5.70801 ∆rG' for R_r_0543 → 5.70801 ∆rG' for R_r_0114 in the cytoplasm. log reactant concentration of M_coa_n, no gene assigned.
- 5.70801 ∆rG' for R_r_0114 + 5.70801 ∆rG' for R_r_0769 → 5.70801 ∆rG' for R_AMPtn in the cytoplasm. log reactant concentration of M_amp_n, no gene assigned.
- 5.70801 ∆rG' for R_NMNATn + 5.70801 ∆rG' for R_r_0114 + 5.70801 ∆rG' for R_r_0769 → in the cytoplasm. log reactant concentration of M_ppi_n, no gene assigned.
- 5.70801 ∆rG' for R_ALCD2ir + 5.70801 ∆rG' for R_r_0369 → 5.70801 ∆rG' for R_ALCD2x + 5.70801 ∆rG' for R_ETOHt + 5.70801 ∆rG' for R_ETOHtm + 5.70801 ∆rG' for R_r_0159 in the cytoplasm. log reactant concentration of M_etoh_c, no gene assigned.
- 5.70801 ∆rG' for R_ACALDt + 5.70801 ∆rG' for R_ACALDtm + 5.70801 ∆rG' for R_ALCD2x + 5.70801 ∆rG' for R_PYRDC + 5.70801 ∆rG' for R_r_4575 → 11.416 ∆rG' for R_ACALDCD + 5.70801 ∆rG' for R_ALCD2ir + 5.70801 ∆rG' for R_ALDD2x + 5.70801 ∆rG' for R_ALDD2y + 5.70801 ∆rG' for R_PYRDC2 in the cytoplasm. log reactant concentration of M_acald_c, no gene assigned.
- 5.70801 ∆rG' for R_ACALDCD + 5.70801 ∆rG' for R_ACTD + 5.70801 ∆rG' for R_BTDD_RR + 5.70801 ∆rG' for R_PYRDC2 → 5.70801 ∆rG' for R_ACTNt2r in the cytoplasm. log reactant concentration of M_actn__R_c, no gene assigned.
- 5.70801 ∆rG' for R_ACTNt2r → 5.70801 ∆rG' for R_r_4154 in the cytoplasm. log reactant concentration of M_actn__R_n, no gene assigned.
- 5.70801 ∆rG' for R_NADH2_u6cm + 5.70801 ∆rG' for R_NADH2_u6m + 5.70801 ∆rG' for R_SUCD2_u6m → in the cytoplasm. log reactant concentration of M_q6h2_m, no gene assigned.
- 5.70801 ∆rG' for R_r_4653 → 5.70801 ∆rG' for R_tx_ppoh_m2c in the cytoplasm. log reactant concentration of M_ppoh_m, no gene assigned.
- 5.70801 ∆rG' for R_r_4652 + 5.70801 ∆rG' for R_r_4654 + 5.70801 ∆rG' for R_tx_ppoh_m2c → 5.70801 ∆rG' for R_tx_ppoh_c2e in the cytoplasm. log reactant concentration of M_ppoh_c, no gene assigned.
- 5.70801 ∆rG' for R_r_4671 → 5.70801 ∆rG' for R_tx_s_4245_m2c in the cytoplasm. log reactant concentration of M_s_4245_m, no gene assigned.
- 5.70801 ∆rG' for R_r_4670 + 5.70801 ∆rG' for R_r_4672 + 5.70801 ∆rG' for R_tx_s_4245_m2c → 5.70801 ∆rG' for R_tx_s_4245_c2e in the cytoplasm. log reactant concentration of M_s_4245_c, no gene assigned.
- 5.70801 ∆rG' for R_r_2176 + 5.70801 ∆rG' for R_r_2196 + 5.70801 ∆rG' for R_tx_pmtcoa_c2erm → 5.70801 ∆rG' for R_r_2156 in the cytoplasm. log reactant concentration of M_pmtcoa_erm, no gene assigned.
- 5.70801 ∆rG' for R_r_2154 + 5.70801 ∆rG' for R_r_2155 + 5.70801 ∆rG' for R_r_2156 + 5.70801 ∆rG' for R_tx_co2_c2erm → in the cytoplasm. log reactant concentration of M_co2_erm, no gene assigned.
- 5.70801 ∆rG' for R_r_2154 + 5.70801 ∆rG' for R_r_2155 + 5.70801 ∆rG' for R_r_2156 + 5.70801 ∆rG' for R_tx_coa_c2erm → 5.70801 ∆rG' for R_r_2196 + 5.70801 ∆rG' for R_r_2198 + 5.70801 ∆rG' for R_r_2199 + 5.70801 ∆rG' for R_r_2214 in the cytoplasm. log reactant concentration of M_coa_erm, no gene assigned.
- 5.70801 ∆rG' for R_r_2196 + 5.70801 ∆rG' for R_r_2198 + 5.70801 ∆rG' for R_r_2199 + 5.70801 ∆rG' for R_r_2214 + 5.70801 ∆rG' for R_tx_amp_c2erm → in the cytoplasm. log reactant concentration of M_amp_erm, no gene assigned.
- 5.70801 ∆rG' for R_r_2177 + 5.70801 ∆rG' for R_r_2198 + 5.70801 ∆rG' for R_tx_stcoa_c2erm → 5.70801 ∆rG' for R_r_2183 in the cytoplasm. log reactant concentration of M_stcoa_erm, no gene assigned.
- 5.70801 ∆rG' for R_r_2183 + 5.70801 ∆rG' for R_tx_nad_c2erm → in the cytoplasm. log reactant concentration of M_nad_erm, no gene assigned.
- 5.70801 ∆rG' for R_r_2183 + 5.70801 ∆rG' for R_r_2199 + 5.70801 ∆rG' for R_tx_ocdce9coa_c2erm → in the cytoplasm. log reactant concentration of M_ocdce9coa_erm, no gene assigned.
- 5.70801 ∆rG' for R_r_2214 + 5.70801 ∆rG' for R_tx_ttccoa_c2erm → in the cytoplasm. log reactant concentration of M_ttccoa_erm, no gene assigned.
- 5.70801 ∆rG' for R_r_2156 → 5.70801 ∆rG' for R_r_2163 in the cytoplasm. log reactant concentration of M_3ohodcoa_erm, no gene assigned.
- 5.70801 ∆rG' for R_r_2161 + 5.70801 ∆rG' for R_r_2163 + 5.70801 ∆rG' for R_r_2175 + 5.70801 ∆rG' for R_r_2176 + 5.70801 ∆rG' for R_r_2177 + 5.70801 ∆rG' for R_r_2181 + 5.70801 ∆rG' for R_tx_nadp_c2erm → in the cytoplasm. log reactant concentration of M_nadp_erm, no gene assigned.
- 5.70801 ∆rG' for R_r_2163 → 5.70801 ∆rG' for R_r_2170 in the cytoplasm. log reactant concentration of M_3hodcoa_erm, no gene assigned.
- 5.70801 ∆rG' for R_r_2170 → 5.70801 ∆rG' for R_r_2177 in the cytoplasm. log reactant concentration of M_od2coa_erm, no gene assigned.
- 5.70801 ∆rG' for R_r_2202 + 5.70801 ∆rG' for R_tx_pmtcoa_c2lp → in the cytoplasm. log reactant concentration of M_pmtcoa_lp, no gene assigned.
- 5.70801 ∆rG' for R_r_2141 → 5.70801 ∆rG' for R_STCOATxc + 5.70801 ∆rG' for R_tx_stcoa_c2erm + 5.70801 ∆rG' for R_tx_stcoa_c2lp in the cytoplasm. log reactant concentration of M_stcoa_c, no gene assigned.
- 5.70801 ∆rG' for R_r_2204 + 5.70801 ∆rG' for R_tx_stcoa_c2lp → in the cytoplasm. log reactant concentration of M_stcoa_lp, no gene assigned.
- 5.70801 ∆rG' for R_tx_malcoa_c2erm → 5.70801 ∆rG' for R_r_2154 + 5.70801 ∆rG' for R_r_2155 + 5.70801 ∆rG' for R_r_2156 in the cytoplasm. log reactant concentration of M_malcoa_erm, no gene assigned.
- 5.70801 ∆rG' for R_r_2154 → 5.70801 ∆rG' for R_r_2161 in the cytoplasm. log reactant concentration of M_3otdcoa_erm, no gene assigned.
- 5.70801 ∆rG' for R_r_2161 → 5.70801 ∆rG' for R_r_2168 in the cytoplasm. log reactant concentration of M_3htdcoa_erm, no gene assigned.
- 5.70801 ∆rG' for R_r_2168 → 5.70801 ∆rG' for R_r_2175 in the cytoplasm. log reactant concentration of M_td2coa_erm, no gene assigned.
- 5.70801 ∆rG' for R_r_2175 + 5.70801 ∆rG' for R_tx_tdcoa_c2erm → 5.70801 ∆rG' for R_r_2155 in the cytoplasm. log reactant concentration of M_tdcoa_erm, no gene assigned.
- 5.70801 ∆rG' for R_DIAT → 5.70801 ∆rG' for R_POLYAO2 in the cytoplasm. log reactant concentration of M_N1sprm_c, no gene assigned.
- 5.70801 ∆rG' for R_AACTOOR + 5.70801 ∆rG' for R_PDX5POi + 5.70801 ∆rG' for R_POLYAO + 5.70801 ∆rG' for R_POLYAO2 + 5.70801 ∆rG' for R_POLYAO3 + 5.70801 ∆rG' for R_PYAM5PO + 5.70801 ∆rG' for R_PYDXNO + 11.416 ∆rG' for R_PYDXO + 5.70801 ∆rG' for R_SPODM + 5.70801 ∆rG' for R_r_0319 → 11.416 ∆rG' for R_CAT + 5.70801 ∆rG' for R_GTHPi + 5.70801 ∆rG' for R_H2O2tn in the cytoplasm. log reactant concentration of M_h2o2_c, no gene assigned.
- 5.70801 ∆rG' for R_CAT + 5.70801 ∆rG' for R_SPODM → 5.70801 ∆rG' for R_34HPPOR + 2.854 ∆rG' for R_3OPHB5Hm + 5.70801 ∆rG' for R_AACTOOR + 5.70801 ∆rG' for R_CHLSTI + 5.70801 ∆rG' for R_HGNTOR + 5.70801 ∆rG' for R_KYN3OX + 17.124 ∆rG' for R_LNS14DM + 5.70801 ∆rG' for R_O2ter + 5.70801 ∆rG' for R_O2tm + 5.70801 ∆rG' for R_O2tp + 5.70801 ∆rG' for R_PDX5POi + 5.70801 ∆rG' for R_POLYAO + 5.70801 ∆rG' for R_POLYAO2 + 5.70801 ∆rG' for R_POLYAO3 + 5.70801 ∆rG' for R_PYAM5PO + 5.70801 ∆rG' for R_PYDXNO + 2.854 ∆rG' for R_PYDXO + 5.70801 ∆rG' for R_TRPO2 + 5.70801 ∆rG' for R_r_0319 + 5.70801 ∆rG' for R_tx_o2_c2erm in the cytoplasm. log reactant concentration of M_o2_c, no gene assigned.
- 5.70801 ∆rG' for R_3OPHB5Hm → 5.70801 ∆rG' for R_3DH5HPBtm in the cytoplasm. log reactant concentration of M_3dh5hpb_c, no gene assigned.
- 5.70801 ∆rG' for R_3DH5HPBtm → 5.70801 ∆rG' for R_3DH5HPBMTm in the cytoplasm. log reactant concentration of M_3dh5hpb_m, no gene assigned.
- 5.70801 ∆rG' for R_3DH5HPBMTm → 5.70801 ∆rG' for R_r_0044 in the cytoplasm. log reactant concentration of M_3hph5mb_m, no gene assigned.
- 5.70801 ∆rG' for R_r_0044 → 5.70801 ∆rG' for R_2HP6MPMOm in the cytoplasm. log reactant concentration of M_2hp6mp_m, no gene assigned.
- 5.70801 ∆rG' for R_3DH5HPBMTm + 5.70801 ∆rG' for R_AHCYStm → in the cytoplasm. log reactant concentration of M_ahcys_m, no gene assigned.
- 5.70801 ∆rG' for R_CHLSTI + 5.70801 ∆rG' for R_HCYSMT + 5.70801 ∆rG' for R_NNMT + 5.70801 ∆rG' for R_SAM24MT + 5.70801 ∆rG' for R_r_4312 → 5.70801 ∆rG' for R_AHCYStm + 5.70801 ∆rG' for R_AHCi + 5.70801 ∆rG' for R_tx_ahcys_c2erm in the cytoplasm. log reactant concentration of M_ahcys_c, no gene assigned.
- 5.70801 ∆rG' for R_3NUCLE1 + 5.70801 ∆rG' for R_ADNt2 + 5.70801 ∆rG' for R_AHCi + 5.70801 ∆rG' for R_NTD7 + 5.70801 ∆rG' for R_r_4495 → 5.70801 ∆rG' for R_ADA + 5.70801 ∆rG' for R_ADNK1 in the cytoplasm. log reactant concentration of M_adn_c, no gene assigned.
- 5.70801 ∆rG' for R_ADA + 5.70801 ∆rG' for R_INSt + 5.70801 ∆rG' for R_NTD11 → 5.70801 ∆rG' for R_INSK in the cytoplasm. log reactant concentration of M_ins_c, no gene assigned.
- 5.70801 ∆rG' for R_AMPDA + 5.70801 ∆rG' for R_HXPRT + 5.70801 ∆rG' for R_IDPA + 5.70801 ∆rG' for R_INSK + 5.70801 ∆rG' for R_PDE3 → 5.70801 ∆rG' for R_ADSS + 5.70801 ∆rG' for R_IMPD + 5.70801 ∆rG' for R_NTD11 in the cytoplasm. log reactant concentration of M_imp_c, no gene assigned.
- 5.70801 ∆rG' for R_IMPD → 5.70801 ∆rG' for R_GMPS2 + 5.70801 ∆rG' for R_NTD10 in the cytoplasm. log reactant concentration of M_xmp_c, no gene assigned.
- 5.70801 ∆rG' for R_NTD10 + 5.70801 ∆rG' for R_XTSNtr → in the cytoplasm. log reactant concentration of M_xtsn_c, no gene assigned.
- 5.70801 ∆rG' for R_AHCi + 5.70801 ∆rG' for R_AHSERL2 + 5.70801 ∆rG' for R_CYSTL + 5.70801 ∆rG' for R_SHSL2 → 5.70801 ∆rG' for R_CYSTS + 5.70801 ∆rG' for R_HCYSMT + 5.70801 ∆rG' for R_METS + 5.70801 ∆rG' for R_MHPGLUT in the cytoplasm. log reactant concentration of M_hcys__L_c, no gene assigned.
- 5.70801 ∆rG' for R_CYSTS + 5.70801 ∆rG' for R_METB1 + 5.70801 ∆rG' for R_SHSL1 → 5.70801 ∆rG' for R_CYSTGL + 5.70801 ∆rG' for R_CYSTL in the cytoplasm. log reactant concentration of M_cyst__L_c, no gene assigned.
- 5.70801 ∆rG' for R_CYSTGL + 5.70801 ∆rG' for R_SHSL4r + 5.70801 ∆rG' for R_THRD_L → 5.70801 ∆rG' for R_2OBUTtm + 5.70801 ∆rG' for R_r_4651 in the cytoplasm. log reactant concentration of M_2obut_c, no gene assigned.
- 5.70801 ∆rG' for R_2OBUTtm + 5.70801 ∆rG' for R_THRD_Lm → in the cytoplasm. log reactant concentration of M_2obut_m, no gene assigned.
- 5.70801 ∆rG' for R_r_4651 → 5.70801 ∆rG' for R_r_4652 + 5.70801 ∆rG' for R_r_4654 + 5.70801 ∆rG' for R_r_4678 + 5.70801 ∆rG' for R_tx_ppal_c2e in the cytoplasm. log reactant concentration of M_ppal_c, no gene assigned.
- 5.70801 ∆rG' for R_r_4678 + 5.70801 ∆rG' for R_tx_s_4250_p2c → in the cytoplasm. log reactant concentration of M_s_4250_c, no gene assigned.
- 5.70801 ∆rG' for R_CYSS + 5.70801 ∆rG' for R_CYSTGL + 5.70801 ∆rG' for R_CYSt2r → 5.70801 ∆rG' for R_METB1 + 5.70801 ∆rG' for R_SHSL1 in the cytoplasm. log reactant concentration of M_cys__L_c, no gene assigned.
- 5.70801 ∆rG' for R_AHSERL + 5.70801 ∆rG' for R_HCYSMT + 5.70801 ∆rG' for R_METS + 5.70801 ∆rG' for R_METt2r + 5.70801 ∆rG' for R_METtm + 5.70801 ∆rG' for R_MHPGLUT + 5.70801 ∆rG' for R_r_0026 → 5.70801 ∆rG' for R_METAT + 5.70801 ∆rG' for R_tx_met__L_c2v + 5.70801 ∆rG' for R_METt2m in the cytoplasm. log reactant concentration of M_met__L_c, no gene assigned.
- 5.70801 ∆rG' for R_AMETt2 + 5.70801 ∆rG' for R_METAT → 5.70801 ∆rG' for R_ADMDC + 5.70801 ∆rG' for R_AMAOTr + 5.70801 ∆rG' for R_AMETtm + 5.70801 ∆rG' for R_AMETtn + 5.70801 ∆rG' for R_CHLSTI + 5.70801 ∆rG' for R_HCYSMT + 5.70801 ∆rG' for R_NNMT + 5.70801 ∆rG' for R_SAM24MT + 5.70801 ∆rG' for R_r_4312 + 5.70801 ∆rG' for R_tx_amet_c2erm in the cytoplasm. log reactant concentration of M_amet_c, no gene assigned.
- 5.70801 ∆rG' for R_AMAOTr + 5.70801 ∆rG' for R_tx_dann_e2c → 5.70801 ∆rG' for R_DBTS in the cytoplasm. log reactant concentration of M_dann_c, no gene assigned.
- 5.70801 ∆rG' for R_AMETtm → 5.70801 ∆rG' for R_3DH5HPBMTm in the cytoplasm. log reactant concentration of M_amet_m, no gene assigned.
- 5.70801 ∆rG' for R_CHLSTI + 5.70801 ∆rG' for R_tx_ergtetrol_e2c → 5.70801 ∆rG' for R_ERGTETROLter in the cytoplasm. log reactant concentration of M_ergtetrol_c, no gene assigned.
- 5.70801 ∆rG' for R_ERGTETROLter → 5.70801 ∆rG' for R_C24STRer in the cytoplasm. log reactant concentration of M_ergtetrol_er, no gene assigned.
- 5.70801 ∆rG' for R_C24STRer → 5.70801 ∆rG' for R_ERGSTter + 5.70801 ∆rG' for R_tx_ergst_er2erm in the cytoplasm. log reactant concentration of M_ergst_er, no gene assigned.
- 5.70801 ∆rG' for R_ERGSTt + 5.70801 ∆rG' for R_ERGSTter + 5.70801 ∆rG' for R_tx_ergst_ce2c → 5.70801 ∆rG' for R_ERGSTGLCT + 5.70801 ∆rG' for R_tx_ergst_c2erm + 5.70801 ∆rG' for R_tx_ergst_c2lp in the cytoplasm. log reactant concentration of M_ergst_c, no gene assigned.
- 5.70801 ∆rG' for R_ERGSTGLCT + 5.70801 ∆rG' for R_MEVK4 + 5.70801 ∆rG' for R_NTP7 + 5.70801 ∆rG' for R_TRE6PS + 5.70801 ∆rG' for R_UMPK → 5.70801 ∆rG' for R_NDP7 + 5.70801 ∆rG' for R_NDPK2 + 5.70801 ∆rG' for R_UDPtg + 5.70801 ∆rG' for R_UDPtn + 5.70801 ∆rG' for R_UDPter in the cytoplasm. log reactant concentration of M_udp_c, no gene assigned.
- 5.70801 ∆rG' for R_NDPK2 → 5.70801 ∆rG' for R_CTPS1 + 5.70801 ∆rG' for R_CTPS2 + 5.70801 ∆rG' for R_GALT + 5.70801 ∆rG' for R_GALUi + 5.70801 ∆rG' for R_MEVK4 + 5.70801 ∆rG' for R_NTP7 + 5.70801 ∆rG' for R_UTPtm + 5.70801 ∆rG' for R_r_1275 in the cytoplasm. log reactant concentration of M_utp_c, no gene assigned.
- 5.70801 ∆rG' for R_GALT + 5.70801 ∆rG' for R_UDPG4E + 5.70801 ∆rG' for R_UGLT → 5.70801 ∆rG' for R_UDPGALt2g in the cytoplasm. log reactant concentration of M_udpgal_c, no gene assigned.
- 5.70801 ∆rG' for R_GALUi → 5.70801 ∆rG' for R_ERGSTGLCT + 5.70801 ∆rG' for R_TRE6PS + 5.70801 ∆rG' for R_UDPG4E + 5.70801 ∆rG' for R_UGLT + 5.70801 ∆rG' for R_tx_udpg_c2er in the cytoplasm. log reactant concentration of M_udpg_c, no gene assigned.
- 5.70801 ∆rG' for R_TRE6PS → 5.70801 ∆rG' for R_TRE6PP in the cytoplasm. log reactant concentration of M_tre6p_c, no gene assigned.
- 5.70801 ∆rG' for R_TRE6PP → 5.70801 ∆rG' for R_TREH + 5.70801 ∆rG' for R_TREt2 + 5.70801 ∆rG' for R_tx_tre_c2v in the cytoplasm. log reactant concentration of M_tre_c, no gene assigned.
- 5.70801 ∆rG' for R_GLCt1 + 11.416 ∆rG' for R_MALT + 5.70801 ∆rG' for R_SUCR + 11.416 ∆rG' for R_TREH + 5.70801 ∆rG' for R_r_4318 + 5.70801 ∆rG' for R_r_4378 + 5.70801 ∆rG' for R_GLCter → 5.70801 ∆rG' for R_GLCtv + 5.70801 ∆rG' for R_HEX1 in the cytoplasm. log reactant concentration of M_glc__D_c, no gene assigned.
- 5.70801 ∆rG' for R_GLCtv + 11.416 ∆rG' for R_TREHv → in the cytoplasm. log reactant concentration of M_glc__D_v, no gene assigned.
- 5.70801 ∆rG' for R_HEX1 + 5.70801 ∆rG' for R_tx_g6p_e2c → 5.70801 ∆rG' for R_MI1PS + 5.70801 ∆rG' for R_PGI + 5.70801 ∆rG' for R_PGMT + 5.70801 ∆rG' for R_TRE6PS in the cytoplasm. log reactant concentration of M_g6p_c, no gene assigned.
- 5.70801 ∆rG' for R_MI1PS + 5.70801 ∆rG' for R_tx_mi1p__D_er2c → 5.70801 ∆rG' for R_MI1PP in the cytoplasm. log reactant concentration of M_mi1p__D_c, no gene assigned.
- 5.70801 ∆rG' for R_INSTt2 + 5.70801 ∆rG' for R_MI1PP → 5.70801 ∆rG' for R_tx_inost_c2erm in the cytoplasm. log reactant concentration of M_inost_c, no gene assigned.
- 5.70801 ∆rG' for R_FBP + 5.70801 ∆rG' for R_FBP26 + 5.70801 ∆rG' for R_HEX7 + 5.70801 ∆rG' for R_MAN6PI + 5.70801 ∆rG' for R_PGI + 5.70801 ∆rG' for R_TALA + 5.70801 ∆rG' for R_TKT2 → 5.70801 ∆rG' for R_PFK + 5.70801 ∆rG' for R_PFK26 in the cytoplasm. log reactant concentration of M_f6p_c, no gene assigned.
- 5.70801 ∆rG' for R_FRUK + 5.70801 ∆rG' for R_PFK → 5.70801 ∆rG' for R_FBA + 5.70801 ∆rG' for R_FBP in the cytoplasm. log reactant concentration of M_fdp_c, no gene assigned.
- 5.70801 ∆rG' for R_PFK26 + 5.70801 ∆rG' for R_PFK26_1 → 5.70801 ∆rG' for R_FBP26 in the cytoplasm. log reactant concentration of M_f26bp_c, no gene assigned.
- 5.70801 ∆rG' for R_PGMT + 5.70801 ∆rG' for R_UGLT + 5.70801 ∆rG' for R_tx_g1p_e2c → 5.70801 ∆rG' for R_GALUi in the cytoplasm. log reactant concentration of M_g1p_c, no gene assigned.
- 5.70801 ∆rG' for R_tx_tre_c2v → 5.70801 ∆rG' for R_TREHv in the cytoplasm. log reactant concentration of M_tre_v, no gene assigned.
- 5.70801 ∆rG' for R_MEVK1 + 5.70801 ∆rG' for R_MEVK2 + 5.70801 ∆rG' for R_MEVK3 + 5.70801 ∆rG' for R_MEVK4 → 5.70801 ∆rG' for R_PMEVK in the cytoplasm. log reactant concentration of M_5pmev_c, no gene assigned.
- 5.70801 ∆rG' for R_PMEVK → 5.70801 ∆rG' for R_DPMVD in the cytoplasm. log reactant concentration of M_5dpmev_c, no gene assigned.
- 5.70801 ∆rG' for R_DPMVD → 5.70801 ∆rG' for R_FRTT + 5.70801 ∆rG' for R_GRTT + 5.70801 ∆rG' for R_IPDPtm + 5.70801 ∆rG' for R_IPDPtlp in the cytoplasm. log reactant concentration of M_ipdp_c, no gene assigned.
- 5.70801 ∆rG' for R_GRTT → 5.70801 ∆rG' for R_FRDPtm + 5.70801 ∆rG' for R_FRTT + 11.416 ∆rG' for R_SQLS + 5.70801 ∆rG' for R_r_4768 + 5.70801 ∆rG' for R_tx_frdp_c2lp in the cytoplasm. log reactant concentration of M_frdp_c, no gene assigned.
- 5.70801 ∆rG' for R_SQLS → 5.70801 ∆rG' for R_SQLter in the cytoplasm. log reactant concentration of M_sql_c, no gene assigned.
- 5.70801 ∆rG' for R_SQLter → 5.70801 ∆rG' for R_SQLEr + 5.70801 ∆rG' for R_SQLErx in the cytoplasm. log reactant concentration of M_sql_er, no gene assigned.
- 5.70801 ∆rG' for R_C24STRer + 5.70801 ∆rG' for R_NADPtru + 5.70801 ∆rG' for R_SQLEr + 5.70801 ∆rG' for R_r_0922 → in the cytoplasm. log reactant concentration of M_nadp_er, no gene assigned.
- 5.70801 ∆rG' for R_SQLEr + 5.70801 ∆rG' for R_SQLErx → 5.70801 ∆rG' for R_SQ23EPXter in the cytoplasm. log reactant concentration of M_Ssq23epx_er, no gene assigned.
- 5.70801 ∆rG' for R_SQ23EPXter → 5.70801 ∆rG' for R_LNSTLS in the cytoplasm. log reactant concentration of M_Ssq23epx_c, no gene assigned.
- 5.70801 ∆rG' for R_LANOSTt + 5.70801 ∆rG' for R_LNSTLS → 5.70801 ∆rG' for R_LNS14DM + 5.70801 ∆rG' for R_tx_lanost_c2erm in the cytoplasm. log reactant concentration of M_lanost_c, no gene assigned.
- 5.70801 ∆rG' for R_LNS14DM → 5.70801 ∆rG' for R_C14STR in the cytoplasm. log reactant concentration of M_44mctr_c, no gene assigned.
- 5.70801 ∆rG' for R_C14STR + 5.70801 ∆rG' for R_tx_44mzym_e2c → in the cytoplasm. log reactant concentration of M_44mzym_c, no gene assigned.
- 5.70801 ∆rG' for R_FKYNH + 5.70801 ∆rG' for R_FORt + 5.70801 ∆rG' for R_FORtm + 5.70801 ∆rG' for R_GTPCI + 5.70801 ∆rG' for R_LNS14DM + 5.70801 ∆rG' for R_SFGTHi → 5.70801 ∆rG' for R_FDH + 5.70801 ∆rG' for R_FTHFLi in the cytoplasm. log reactant concentration of M_for_c, no gene assigned.
- 5.70801 ∆rG' for R_FTHFI + 5.70801 ∆rG' for R_FTHFLi → in the cytoplasm. log reactant concentration of M_10fthf_c, no gene assigned.
- 5.70801 ∆rG' for R_tx_lanost_c2erm → 5.70801 ∆rG' for R_tx_lanost_erm2lp in the cytoplasm. log reactant concentration of M_lanost_erm, no gene assigned.
- 5.70801 ∆rG' for R_tx_frdp_c2lp → 5.70801 ∆rG' for R_r_0281 in the cytoplasm. log reactant concentration of M_frdp_lp, no gene assigned.
- 5.70801 ∆rG' for R_IPDPtlp → 5.70801 ∆rG' for R_r_0281 in the cytoplasm. log reactant concentration of M_ipdp_lp, no gene assigned.
- 5.70801 ∆rG' for R_UTPtm + 5.70801 ∆rG' for R_r_1275 → in the cytoplasm. log reactant concentration of M_utp_m, no gene assigned.
- 5.70801 ∆rG' for R_RBFK + 5.70801 ∆rG' for R_r_1000 + 5.70801 ∆rG' for R_r_1275 → 5.70801 ∆rG' for R_ACP1_FMN + 5.70801 ∆rG' for R_FMNAT + 5.70801 ∆rG' for R_FMNRx + 5.70801 ∆rG' for R_FMNRx2 in the cytoplasm. log reactant concentration of M_fmn_c, no gene assigned.
- 5.70801 ∆rG' for R_ACP1_FMN + 5.70801 ∆rG' for R_r1106 → 5.70801 ∆rG' for R_RBFK + 5.70801 ∆rG' for R_RIBFLVtm in the cytoplasm. log reactant concentration of M_ribflv_c, no gene assigned.
- 5.70801 ∆rG' for R_RIBFLVtm → 5.70801 ∆rG' for R_RBFKm in the cytoplasm. log reactant concentration of M_ribflv_m, no gene assigned.
- 5.70801 ∆rG' for R_RBFKm → 5.70801 ∆rG' for R_FMNATm + 5.70801 ∆rG' for R_r_1275 in the cytoplasm. log reactant concentration of M_fmn_m, no gene assigned.
- 5.70801 ∆rG' for R_FMNRx + 5.70801 ∆rG' for R_FMNRx2 → 5.70801 ∆rG' for R_r_1000 in the cytoplasm. log reactant concentration of M_fmnh2_c, no gene assigned.
- 5.70801 ∆rG' for R_UDPtg → 5.70801 ∆rG' for R_NDP7g in the cytoplasm. log reactant concentration of M_udp_g, no gene assigned.
- 5.70801 ∆rG' for R_NDP3g + 5.70801 ∆rG' for R_NDP7g + 5.70801 ∆rG' for R_PItg → in the cytoplasm. log reactant concentration of M_pi_g, no gene assigned.
- 5.70801 ∆rG' for R_NDP7g + 5.70801 ∆rG' for R_tx_ump_c2g → in the cytoplasm. log reactant concentration of M_ump_g, no gene assigned.
- 5.70801 ∆rG' for R_UDPtn + 5.70801 ∆rG' for R_UMPKn → in the cytoplasm. log reactant concentration of M_udp_n, no gene assigned.
- 5.70801 ∆rG' for R_tx_ergst_c2erm + 5.70801 ∆rG' for R_tx_ergst_er2erm → in the cytoplasm. log reactant concentration of M_ergst_erm, no gene assigned.
- 5.70801 ∆rG' for R_FECOSTt + 5.70801 ∆rG' for R_SAM24MT + 5.70801 ∆rG' for R_tx_fecost_ce2c → 5.70801 ∆rG' for R_C8STI + 5.70801 ∆rG' for R_tx_fecost_c2erm in the cytoplasm. log reactant concentration of M_fecost_c, no gene assigned.
- 5.70801 ∆rG' for R_C8STI + 5.70801 ∆rG' for R_EPISTt → 5.70801 ∆rG' for R_tx_epist_c2erm in the cytoplasm. log reactant concentration of M_epist_c, no gene assigned.
- 5.70801 ∆rG' for R_tx_epist_c2erm → 5.70801 ∆rG' for R_tx_epist_erm2lp in the cytoplasm. log reactant concentration of M_epist_erm, no gene assigned.
- 5.70801 ∆rG' for R_tx_fecost_c2erm → 5.70801 ∆rG' for R_tx_fecost_erm2lp in the cytoplasm. log reactant concentration of M_fecost_erm, no gene assigned.
- ∆rG' for R_METt2m ⇌ ∆rG' forward coupling for R_METt2m in the cytoplasm. transformed Gibbs energy of reaction for METt2m, no gene assigned.
- 5.70801 ∆rG' for R_METt2m → 5.70801 ∆rG' for R_METtm in the cytoplasm. log reactant concentration of M_met__L_m, no gene assigned.
- 5.70801 ∆rG' for R_DHFR + 5.70801 ∆rG' for R_METS → 5.70801 ∆rG' for R_FTHFLi in the cytoplasm. log reactant concentration of M_thf_c, no gene assigned.
- 5.70801 ∆rG' for R_KYN3OX → 5.70801 ∆rG' for R_HKYNH + 5.70801 ∆rG' for R_r_4761 in the cytoplasm. log reactant concentration of M_hLkynr_c, no gene assigned.
- 5.70801 ∆rG' for R_ALAt2r + 5.70801 ∆rG' for R_ALAtmi + 5.70801 ∆rG' for R_HKYNH + 5.70801 ∆rG' for R_KYN + 5.70801 ∆rG' for R_r_2112 + 5.70801 ∆rG' for R_r_2117 → 5.70801 ∆rG' for R_ALATA_L + 5.70801 ∆rG' for R_r_0094 + 5.70801 ∆rG' for R_r_2119 + 5.70801 ∆rG' for R_r_4482 in the cytoplasm. log reactant concentration of M_ala__L_c, no gene assigned.
- 5.70801 ∆rG' for R_8AONNt2 + 5.70801 ∆rG' for R_r_0094 → 5.70801 ∆rG' for R_AMAOTr in the cytoplasm. log reactant concentration of M_8aonn_c, no gene assigned.
- 5.70801 ∆rG' for R_r_4204 + 5.70801 ∆rG' for R_r_4414 + 5.70801 ∆rG' for R_r_4415 + 5.70801 ∆rG' for R_r_4482 → in the cytoplasm. log reactant concentration of M_ala__L_v, no gene assigned.
- 5.70801 ∆rG' for R_O2ter → 5.70801 ∆rG' for R_SQLEr + 5.70801 ∆rG' for R_SQLErx + 5.70801 ∆rG' for R_r_0922 in the cytoplasm. log reactant concentration of M_o2_er, no gene assigned.
- 5.70801 ∆rG' for R_SBPP2er + 5.70801 ∆rG' for R_r_0922 → 5.70801 ∆rG' for R_r_1006 in the cytoplasm. log reactant concentration of M_psphings_er, no gene assigned.
- 5.70801 ∆rG' for R_r_1006 → 5.70801 ∆rG' for R_SBPP2er in the cytoplasm. log reactant concentration of M_psph1p_er, no gene assigned.
- 5.70801 ∆rG' for R_SBPP1er + 5.70801 ∆rG' for R_SBPP2er → 5.70801 ∆rG' for R_tx_pi_er2erm in the cytoplasm. log reactant concentration of M_pi_er, no gene assigned.
- 5.70801 ∆rG' for R_tx_pi_c2erm + 5.70801 ∆rG' for R_tx_pi_er2erm → in the cytoplasm. log reactant concentration of M_pi_erm, no gene assigned.
- 5.70801 ∆rG' for R_r_1006 + 5.70801 ∆rG' for R_r_1007 + 5.70801 ∆rG' for R_tx_adp_c2er → in the cytoplasm. log reactant concentration of M_adp_er, no gene assigned.
- 5.70801 ∆rG' for R_O2tm + 5.70801 ∆rG' for R_SPODMm → 5.70801 ∆rG' for R_2HP6MPMOm + 5.70801 ∆rG' for R_r_4217 in the cytoplasm. log reactant concentration of M_o2_m, no gene assigned.
- 5.70801 ∆rG' for R_PDX5POi + 5.70801 ∆rG' for R_PYAM5PO + 5.70801 ∆rG' for R_PYDXK + 5.70801 ∆rG' for R_PYDXS → in the cytoplasm. log reactant concentration of M_pydx5p_c, no gene assigned.
- 5.70801 ∆rG' for R_POLYAO + 5.70801 ∆rG' for R_POLYAO2 + 5.70801 ∆rG' for R_POLYAO3 → 5.70801 ∆rG' for R_ALDD22x in the cytoplasm. log reactant concentration of M_aproa_c, no gene assigned.
- 5.70801 ∆rG' for R_ALDD22x → 5.70801 ∆rG' for R_PANTS + 5.70801 ∆rG' for R_r_4572 in the cytoplasm. log reactant concentration of M_ala_B_c, no gene assigned.
- 5.70801 ∆rG' for R_PANTS + 5.70801 ∆rG' for R_PNTOt2 → in the cytoplasm. log reactant concentration of M_pnto__R_c, no gene assigned.
- 5.70801 ∆rG' for R_r_4572 → 5.70801 ∆rG' for R_MMSAD3 + 5.70801 ∆rG' for R_r_4574 + 5.70801 ∆rG' for R_r_4575 in the cytoplasm. log reactant concentration of M_msa_c, no gene assigned.
- 5.70801 ∆rG' for R_POLYAO2 + 5.70801 ∆rG' for R_SPMDAT1 → 5.70801 ∆rG' for R_POLYAO in the cytoplasm. log reactant concentration of M_N1aspmd_c, no gene assigned.
- 5.70801 ∆rG' for R_POLYAO3 + 5.70801 ∆rG' for R_SPMDt3i → 5.70801 ∆rG' for R_SPMDAT1 + 5.70801 ∆rG' for R_SPMDtex2 + 5.70801 ∆rG' for R_r_1261 in the cytoplasm. log reactant concentration of M_spmd_c, no gene assigned.
- 5.70801 ∆rG' for R_SPMDtex2 → 5.70801 ∆rG' for R_SPMDt3i in the cytoplasm. log reactant concentration of M_spmd_e, no gene assigned.
- 5.70801 ∆rG' for R_PYDXNO + 5.70801 ∆rG' for R_PYDXOR → 5.70801 ∆rG' for R_PYDXK + 5.70801 ∆rG' for R_PYDXO in the cytoplasm. log reactant concentration of M_pydx_c, no gene assigned.
- 5.70801 ∆rG' for R_HYPOE + 5.70801 ∆rG' for R_PYDXO → 5.70801 ∆rG' for R_PYDAMK in the cytoplasm. log reactant concentration of M_pydam_c, no gene assigned.
- 5.70801 ∆rG' for R_PYDAMK → 5.70801 ∆rG' for R_HYPOE + 5.70801 ∆rG' for R_PYAM5PO in the cytoplasm. log reactant concentration of M_pyam5p_c, no gene assigned.
- 5.70801 ∆rG' for R_TRPO2 → 5.70801 ∆rG' for R_FKYNH in the cytoplasm. log reactant concentration of M_Lfmkynr_c, no gene assigned.
- 5.70801 ∆rG' for R_FKYNH → 5.70801 ∆rG' for R_KYN + 5.70801 ∆rG' for R_KYN3OX + 5.70801 ∆rG' for R_r_2112 + 5.70801 ∆rG' for R_r_4767 in the cytoplasm. log reactant concentration of M_Lkynr_c, no gene assigned.
- 5.70801 ∆rG' for R_r_2112 → 5.70801 ∆rG' for R_r_2113 in the cytoplasm. log reactant concentration of M_kynate_c, no gene assigned.
- 5.70801 ∆rG' for R_tx_o2_c2erm → 5.70801 ∆rG' for R_r_2183 in the cytoplasm. log reactant concentration of M_o2_erm, no gene assigned.
- 5.70801 ∆rG' for R_GTHDH + 5.70801 ∆rG' for R_GTHOXti + 5.70801 ∆rG' for R_GTHPi → 5.70801 ∆rG' for R_GTHOr in the cytoplasm. log reactant concentration of M_gthox_c, no gene assigned.
- 5.70801 ∆rG' for R_GLYOX + 11.416 ∆rG' for R_GTHOr + 5.70801 ∆rG' for R_GTHRDt2 + 5.70801 ∆rG' for R_SFGTHi → 5.70801 ∆rG' for R_FALDH + 5.70801 ∆rG' for R_GGCLUT2 + 11.416 ∆rG' for R_GTHDH + 11.416 ∆rG' for R_GTHPi + 5.70801 ∆rG' for R_GTHRDH_syn + 5.70801 ∆rG' for R_LGTHL + 5.70801 ∆rG' for R_r_0964 + 5.70801 ∆rG' for R_tx_gthrd_c2er + 5.70801 ∆rG' for R_tx_gthrd_c2v in the cytoplasm. log reactant concentration of M_gthrd_c, no gene assigned.
- 5.70801 ∆rG' for R_FALDH → 5.70801 ∆rG' for R_SFGTHi in the cytoplasm. log reactant concentration of M_Sfglutth_c, no gene assigned.
- 5.70801 ∆rG' for R_GGCLUT2 + 5.70801 ∆rG' for R_GTHRDH_syn → 5.70801 ∆rG' for R_r_4623 in the cytoplasm. log reactant concentration of M_cgly_c, no gene assigned.
- 5.70801 ∆rG' for R_GGCLUT2 → 5.70801 ∆rG' for R_OPAH in the cytoplasm. log reactant concentration of M_5oxpro_c, no gene assigned.
- 5.70801 ∆rG' for R_r_0964 + 5.70801 ∆rG' for R_tx_gthrd_c2v → in the cytoplasm. log reactant concentration of M_gthrd_v, no gene assigned.
- 5.70801 ∆rG' for R_HSERTA → 5.70801 ∆rG' for R_AHSERL + 5.70801 ∆rG' for R_AHSERL2 + 5.70801 ∆rG' for R_METB1 in the cytoplasm. log reactant concentration of M_achms_c, no gene assigned.
- 5.70801 ∆rG' for R_IPPMIb + 5.70801 ∆rG' for R_IPPS → 5.70801 ∆rG' for R_3C3HMPt + 5.70801 ∆rG' for R_3C3HMPtm in the cytoplasm. log reactant concentration of M_3c3hmp_c, no gene assigned.
- 5.70801 ∆rG' for R_3C3HMPtm + 5.70801 ∆rG' for R_IPPSm → in the cytoplasm. log reactant concentration of M_3c3hmp_m, no gene assigned.
- 5.70801 ∆rG' for R_OHACT4 → 5.70801 ∆rG' for R_ACHLE2 + 5.70801 ∆rG' for R_IBUTACt in the cytoplasm. log reactant concentration of M_ibutac_c, no gene assigned.
- 5.70801 ∆rG' for R_ACHLE2 → 5.70801 ∆rG' for R_IBUTOHt + 5.70801 ∆rG' for R_IBUTOHtm + 5.70801 ∆rG' for R_OHACT4 in the cytoplasm. log reactant concentration of M_ibutoh_c, no gene assigned.
- 5.70801 ∆rG' for R_SERAT → 5.70801 ∆rG' for R_ACSERtmi + 5.70801 ∆rG' for R_CYSS in the cytoplasm. log reactant concentration of M_acser_c, no gene assigned.
- 5.70801 ∆rG' for R_ACSERtmi → 5.70801 ∆rG' for R_CYSS_m in the cytoplasm. log reactant concentration of M_acser_m, no gene assigned.
- 5.70801 ∆rG' for R_r_2125 → 5.70801 ∆rG' for R_r_2202 + 5.70801 ∆rG' for R_r_2204 + 5.70801 ∆rG' for R_r_2205 + 5.70801 ∆rG' for R_r_2217 in the cytoplasm. log reactant concentration of M_coa_lp, no gene assigned.
- 5.70801 ∆rG' for R_r_2202 + 5.70801 ∆rG' for R_r_2204 + 5.70801 ∆rG' for R_r_2205 + 5.70801 ∆rG' for R_r_2217 + 5.70801 ∆rG' for R_tx_amp_c2lp → in the cytoplasm. log reactant concentration of M_amp_lp, no gene assigned.